Diaphorobacter-nitroreducens (paromita98/RECONSTRUCTION-OF-GENOME-SCALE-METABOLIC-MODEL): (5Z)-dodecenoate biosynthesis I
Organism: Diaphorobacter nitroreducens
57 reactions and 14 genes.

1. Dodecanoyl-[acyl-carrier protein]:malonyl-CoA C-acyltransferase(decarboxylating, oxoacyl- and enoyl-reducing), EC 2.3.1.86
   H+ + NADH + (2E)-Dodecenoyl-[acp] => NAD + Dodecanoyl-ACP  (cytosol)
   Genes: NZ_CP016278_1_2143657_2142218 or NZ_CP016278_1_2519788_2518397 or NZ_CP016278_1_291452_293074 or NZ_CP016278_1_3121059_3119557 or NZ_CP016278_1_3744512_3746128 or NZ_CP016278_1_676449_678056 or NZ_CP016278_1_863707_862931
   KEGG R04724; MetaNetX MNXR109080

2. dodecanoyl-[acyl-carrier-protein]:malonyl-[acyl-carrier-protein] C-acyltransferase (decarboxylating), EC 2.3.1.180
   H+ + Dodecanoyl-ACP + Malonyl-acyl-carrierprotein- => CO2 + 3-oxotetradecanoyl-acp + ACP  (cytosol)
   Genes: NZ_CP016278_1_129987_130961 or NZ_CP016278_1_133138_134355 or NZ_CP016278_1_1539535_1540794 or NZ_CP016278_1_2143657_2142218 or NZ_CP016278_1_2519788_2518397 or NZ_CP016278_1_2683407_2682199 or NZ_CP016278_1_291452_293074 or NZ_CP016278_1_3121059_3119557 or NZ_CP016278_1_3744512_3746128 or NZ_CP016278_1_676449_678056
   KEGG R04726; MetaNetX MNXR109082

3. (3R)-3-Hydroxytetradecanoyl-[acyl-carrier-protein]:NADP+ oxidoreductase, EC 2.3.1.86
   NADP + HMA <=> H+ + NADPH + 3-oxotetradecanoyl-acp  (cytosol)
   Genes: NZ_CP016278_1_131972_132709 or NZ_CP016278_1_2143657_2142218 or NZ_CP016278_1_2519788_2518397 or NZ_CP016278_1_291452_293074 or NZ_CP016278_1_3121059_3119557 or NZ_CP016278_1_3744512_3746128 or NZ_CP016278_1_676449_678056
   KEGG R04566; MetaNetX MNXR94944

4. (3R)-3-Hydroxybutanoyl-[acyl-carrier-protein] hydro-lyase, EC 4.2.1.59, 4.2.1.58, 4.2.1.60, 4.2.1.61
   (R)-3-Hydroxybutanoyl-[acyl-carrier protein] => H2O + But-2-enoyl-[acyl-carrier protein]  (cytosol)
   Genes: NZ_CP016278_1_1669303_1668869 or NZ_CP016278_1_2683943_2683434
   KEGG R04428; MetaNetX MNXR94886

5. Butyryl-[acyl-carrier protein]:malonyl-CoA C-acyltransferase(decarboxylating, oxoacyl- and enoyl-reducing), EC 2.3.1.86
   H+ + NADH + But-2-enoyl-[acyl-carrier protein] => NAD + Butyryl-ACP  (cytosol)
   Genes: NZ_CP016278_1_2143657_2142218 or NZ_CP016278_1_2519788_2518397 or NZ_CP016278_1_291452_293074 or NZ_CP016278_1_3121059_3119557 or NZ_CP016278_1_3744512_3746128 or NZ_CP016278_1_676449_678056 or NZ_CP016278_1_863707_862931
   KEGG R04429; MetaNetX MNXR108883

6. butyryl-[acyl-carrier protein]:malonyl-[acyl-carrier-protein] C-acyltransferase (decarboxylating), EC 2.3.1.180
   H+ + Butyryl-ACP + Malonyl-acyl-carrierprotein- => CO2 + 3-Oxohexanoyl-[acp] + ACP  (cytosol)
   Genes: NZ_CP016278_1_129987_130961 or NZ_CP016278_1_133138_134355 or NZ_CP016278_1_1539535_1540794 or NZ_CP016278_1_2143657_2142218 or NZ_CP016278_1_2519788_2518397 or NZ_CP016278_1_2683407_2682199 or NZ_CP016278_1_291452_293074 or NZ_CP016278_1_3121059_3119557 or NZ_CP016278_1_3744512_3746128 or NZ_CP016278_1_676449_678056
   KEGG R04952; MetaNetX MNXR109245

7. (3R)-3-Hydroxyhexanoyl-[acyl-carrier-protein]:NADP+ oxidoreductase, EC 2.3.1.86
   NADP + D-3-Hydroxyhexanoyl-[acp] <=> H+ + NADPH + 3-Oxohexanoyl-[acp]  (cytosol)
   Genes: NZ_CP016278_1_131972_132709 or NZ_CP016278_1_2143657_2142218 or NZ_CP016278_1_2519788_2518397 or NZ_CP016278_1_291452_293074 or NZ_CP016278_1_3121059_3119557 or NZ_CP016278_1_3744512_3746128 or NZ_CP016278_1_676449_678056
   KEGG R04953; MetaNetX MNXR94952

8. 3-hydroxyacyl-[acyl-carrier-protein] dehydratase (n-C4:0), EC 4.2.1.59, 4.2.1.58, 4.2.1.60, 4.2.1.61
   (R)-3-Hydroxyacyl-[acyl-carrier protein] <=> H2O + But-2-enoyl-[acyl-carrier protein]  (cytosol)
   Genes: NZ_CP016278_1_1669303_1668869 or NZ_CP016278_1_2683943_2683434

9. (3R)-3-Hydroxybutanoyl-[acyl-carrier-protein] hydro-lyase, EC 2.3.1.86
   D-3-Hydroxyhexanoyl-[acp] <=> H2O + (2E)-Hexenoyl-[acp]  (cytosol)
   Genes: NZ_CP016278_1_1669303_1668869 or NZ_CP016278_1_2143657_2142218 or NZ_CP016278_1_2519788_2518397 or NZ_CP016278_1_2683943_2683434 or NZ_CP016278_1_291452_293074 or NZ_CP016278_1_3121059_3119557 or NZ_CP016278_1_3744512_3746128 or NZ_CP016278_1_676449_678056
   KEGG R04954; MetaNetX MNXR94887

10. Hexanoyl-[acyl-carrier protein]:malonyl-CoA C-acyltransferase(decarboxylating, oxoacyl- and enoyl-reducing), EC 2.3.1.86
   H+ + NADH + (2E)-Hexenoyl-[acp] => NAD + Hexanoyl-ACP  (cytosol)
   Genes: NZ_CP016278_1_2143657_2142218 or NZ_CP016278_1_2519788_2518397 or NZ_CP016278_1_291452_293074 or NZ_CP016278_1_3121059_3119557 or NZ_CP016278_1_3744512_3746128 or NZ_CP016278_1_676449_678056 or NZ_CP016278_1_863707_862931
   KEGG R04955; MetaNetX MNXR109246

11. hexanoyl-[acyl-carrier protein]:malonyl-[acyl-carrier-protein] C-acyltransferase (decarboxylating), EC 2.3.1.180
   H+ + Hexanoyl-ACP + Malonyl-acyl-carrierprotein- => CO2 + 3-oxooctanoyl-acp + ACP  (cytosol)
   Genes: NZ_CP016278_1_129987_130961 or NZ_CP016278_1_133138_134355 or NZ_CP016278_1_1539535_1540794 or NZ_CP016278_1_2143657_2142218 or NZ_CP016278_1_2519788_2518397 or NZ_CP016278_1_2683407_2682199 or NZ_CP016278_1_291452_293074 or NZ_CP016278_1_3121059_3119557 or NZ_CP016278_1_3744512_3746128 or NZ_CP016278_1_676449_678056
   KEGG R04957; MetaNetX MNXR109248

12. (3R)-3-Hydroxyoctanoyl-[acyl-carrier-protein]:NADP+ oxidoreductase, EC 2.3.1.86
   NADP + (R)-3-Hydroxyoctanoyl-[acyl-carrier protein] <=> H+ + NADPH + 3-oxooctanoyl-acp  (cytosol)
   Genes: NZ_CP016278_1_131972_132709 or NZ_CP016278_1_2143657_2142218 or NZ_CP016278_1_2519788_2518397 or NZ_CP016278_1_291452_293074 or NZ_CP016278_1_3121059_3119557 or NZ_CP016278_1_3744512_3746128 or NZ_CP016278_1_676449_678056
   KEGG R04536; MetaNetX MNXR94953

13. (3R)-3-Hydroxypalmitoyl-[acyl-carrier-protein] hydro-lyase, EC 2.3.1.86
   R-3-hydroxypalmitoyl-acyl-carrierprotein- <=> H2O + (2E)-Hexadecenoyl-[acp]  (cytosol)
   Genes: NZ_CP016278_1_1669303_1668869 or NZ_CP016278_1_2143657_2142218 or NZ_CP016278_1_2519788_2518397 or NZ_CP016278_1_2683943_2683434 or NZ_CP016278_1_291452_293074 or NZ_CP016278_1_3121059_3119557 or NZ_CP016278_1_3744512_3746128 or NZ_CP016278_1_676449_678056
   KEGG R04544; MetaNetX MNXR94881

14. Hexadecanoyl-[acyl-carrier protein]:malonyl-CoA C-acyltransferase(decarboxylating, oxoacyl- and enoyl-reducing), EC 2.3.1.86
   H+ + NADH + (2E)-Hexadecenoyl-[acp] => NAD + hexadecanoyl-acp  (cytosol)
   Genes: NZ_CP016278_1_2143657_2142218 or NZ_CP016278_1_2519788_2518397 or NZ_CP016278_1_291452_293074 or NZ_CP016278_1_3121059_3119557 or NZ_CP016278_1_3744512_3746128 or NZ_CP016278_1_676449_678056 or NZ_CP016278_1_863707_862931
   KEGG R04969; MetaNetX MNXR109258

15. trans hexadecenoyl-[acp] reductase, EC 1.3.1.9
   H+ + NADH + (2E)-Hexadecenoyl-[acp] => NAD + Palmitoyl-ACP  (cytosol)
   Genes: NZ_CP016278_1_863707_862931

16. 3-oxoacyl-[acyl-carrier-protein] synthase (n-C18:0), EC 2.3.1.41
   H+ + Malonyl-acyl-carrierprotein- + Palmitoyl-ACP => CO2 + ACP + 3-Oxooctadecanoyl-[acyl-carrier protein]  (cytosol)
   Genes: NZ_CP016278_1_133138_134355 or NZ_CP016278_1_1539535_1540794 or NZ_CP016278_1_2683407_2682199

17. 3-oxoacyl-[acyl-carrier-protein] reductase (n-C18:0), EC 1.1.1.100
   H+ + NADPH + 3-Oxooctadecanoyl-[acyl-carrier protein] <=> NADP + R-3-Hydroxyoctadecanoyl-acyl-carrierprotein-  (cytosol)
   Genes: NZ_CP016278_1_131972_132709

18. 3-hydroxyacyl-[acyl-carrier-protein] dehydratase (n-C18:0), EC 4.2.1.59, 4.2.1.58, 4.2.1.60, 4.2.1.61
   R-3-Hydroxyoctadecanoyl-acyl-carrierprotein- => H2O + trans-octadec-2-enoyl-[acyl-carrier protein]  (cytosol)
   Genes: NZ_CP016278_1_1669303_1668869 or NZ_CP016278_1_2683943_2683434
   KEGG R07764; MetaNetX MNXR94883

19. (3R)-3-Hydroxybutanoyl-[acyl-carrier-protein] hydro-lyase, EC 2.3.1.86
   (R)-3-Hydroxyoctanoyl-[acyl-carrier protein] => H2O + (2E)-Octenoyl-[acp]  (cytosol)
   Genes: NZ_CP016278_1_1669303_1668869 or NZ_CP016278_1_2143657_2142218 or NZ_CP016278_1_2519788_2518397 or NZ_CP016278_1_2683943_2683434 or NZ_CP016278_1_291452_293074 or NZ_CP016278_1_3121059_3119557 or NZ_CP016278_1_3744512_3746128 or NZ_CP016278_1_676449_678056
   KEGG R04537; MetaNetX MNXR94888

20. Octanoyl-[acyl-carrier protein]:malonyl-CoA C-acyltransferase(decarboxylating, oxoacyl- and enoyl-reducing), EC 2.3.1.86
   H+ + NADH + (2E)-Octenoyl-[acp] => NAD + Octanoyl-ACP  (cytosol)
   Genes: NZ_CP016278_1_2143657_2142218 or NZ_CP016278_1_2519788_2518397 or NZ_CP016278_1_291452_293074 or NZ_CP016278_1_3121059_3119557 or NZ_CP016278_1_3744512_3746128 or NZ_CP016278_1_676449_678056 or NZ_CP016278_1_863707_862931
   KEGG R04958; MetaNetX MNXR109249

21. Octanoyl-[acyl-carrier protein]:malonyl-[acyl-carrier-protein] C-acyltransferase (decarboxylating), EC 2.3.1.180
   H+ + Octanoyl-ACP + Malonyl-acyl-carrierprotein- => CO2 + 3-oxodecanoyl-acp + ACP  (cytosol)
   Genes: NZ_CP016278_1_129987_130961 or NZ_CP016278_1_133138_134355 or NZ_CP016278_1_1539535_1540794 or NZ_CP016278_1_2143657_2142218 or NZ_CP016278_1_2519788_2518397 or NZ_CP016278_1_2683407_2682199 or NZ_CP016278_1_291452_293074 or NZ_CP016278_1_3121059_3119557 or NZ_CP016278_1_3744512_3746128 or NZ_CP016278_1_676449_678056
   KEGG R04960; MetaNetX MNXR109251

22. (3R)-3-Hydroxydecanoyl-[acyl-carrier-protein]:NADP+ oxidoreductase, EC 2.3.1.86
   H+ + NADPH + 3-oxodecanoyl-acp => NADP + (R)-3-Hydroxydecanoyl-[acyl-carrier protein]  (cytosol)
   Genes: NZ_CP016278_1_131972_132709 or NZ_CP016278_1_2143657_2142218 or NZ_CP016278_1_2519788_2518397 or NZ_CP016278_1_291452_293074 or NZ_CP016278_1_3121059_3119557 or NZ_CP016278_1_3744512_3746128 or NZ_CP016278_1_676449_678056
   KEGG R04534; MetaNetX MNXR94941

23. (3R)-3-Hydroxybutanoyl-[acyl-carrier-protein] hydro-lyase, EC 2.3.1.86
   (R)-3-Hydroxydecanoyl-[acyl-carrier protein] <=> H2O + (2E)-Decenoyl-[acp]  (cytosol)
   Genes: NZ_CP016278_1_1669303_1668869 or NZ_CP016278_1_2143657_2142218 or NZ_CP016278_1_2519788_2518397 or NZ_CP016278_1_2683943_2683434 or NZ_CP016278_1_291452_293074 or NZ_CP016278_1_3121059_3119557 or NZ_CP016278_1_3744512_3746128 or NZ_CP016278_1_676449_678056
   KEGG R04535; MetaNetX MNXR94876

24. Decanoyl-[acyl-carrier protein]:malonyl-CoA C-acyltransferase(decarboxylating, oxoacyl- and enoyl-reducing), EC 2.3.1.86
   H+ + NADH + (2E)-Decenoyl-[acp] => NAD + Decanoyl-ACP  (cytosol)
   Genes: NZ_CP016278_1_2143657_2142218 or NZ_CP016278_1_2519788_2518397 or NZ_CP016278_1_291452_293074 or NZ_CP016278_1_3121059_3119557 or NZ_CP016278_1_3744512_3746128 or NZ_CP016278_1_676449_678056 or NZ_CP016278_1_863707_862931
   KEGG R04961; MetaNetX MNXR109252

25. Decanoyl-[acyl-carrier protein]:malonyl-[acyl-carrier-protein] C-acyltransferase (decarboxylating), EC 2.3.1.180
   H+ + Decanoyl-ACP + Malonyl-acyl-carrierprotein- => CO2 + 3-oxododecanoyl-acp + ACP  (cytosol)
   Genes: NZ_CP016278_1_129987_130961 or NZ_CP016278_1_133138_134355 or NZ_CP016278_1_1539535_1540794 or NZ_CP016278_1_2143657_2142218 or NZ_CP016278_1_2519788_2518397 or NZ_CP016278_1_2683407_2682199 or NZ_CP016278_1_291452_293074 or NZ_CP016278_1_3121059_3119557 or NZ_CP016278_1_3744512_3746128 or NZ_CP016278_1_676449_678056
   KEGG R04963; MetaNetX MNXR109254

26. (3R)-3-Hydroxydodecanoyl-[acyl-carrier-protein]:NADP+ oxidoreductase, EC 2.3.1.86
   NADP + D-3-Hydroxydodecanoyl-[acp] <=> H+ + NADPH + 3-oxododecanoyl-acp  (cytosol)
   Genes: NZ_CP016278_1_131972_132709 or NZ_CP016278_1_2143657_2142218 or NZ_CP016278_1_2519788_2518397 or NZ_CP016278_1_291452_293074 or NZ_CP016278_1_3121059_3119557 or NZ_CP016278_1_3744512_3746128 or NZ_CP016278_1_676449_678056
   KEGG R04964; MetaNetX MNXR94942

27. (3R)-3-Hydroxypalmitoyl-[acyl-carrier-protein] hydro-lyase, EC 2.3.1.86
   HMA <=> H2O + (2E)-Tetradecenoyl-[acp]  (cytosol)
   Genes: NZ_CP016278_1_1669303_1668869 or NZ_CP016278_1_2143657_2142218 or NZ_CP016278_1_2519788_2518397 or NZ_CP016278_1_2683943_2683434 or NZ_CP016278_1_291452_293074 or NZ_CP016278_1_3121059_3119557 or NZ_CP016278_1_3744512_3746128 or NZ_CP016278_1_676449_678056
   KEGG R04568; MetaNetX MNXR94879

28. Tetradecanoyl-[acyl-carrier protein]:malonyl-CoA C-acyltransferase(decarboxylating, oxoacyl- and enoyl-reducing), EC 2.3.1.86
   H+ + NADH + (2E)-Tetradecenoyl-[acp] => NAD + Myristoyl-ACP  (cytosol)
   Genes: NZ_CP016278_1_2143657_2142218 or NZ_CP016278_1_2519788_2518397 or NZ_CP016278_1_291452_293074 or NZ_CP016278_1_3121059_3119557 or NZ_CP016278_1_3744512_3746128 or NZ_CP016278_1_676449_678056 or NZ_CP016278_1_863707_862931
   KEGG R04966; MetaNetX MNXR109255

29. Tetradecanoyl-[acyl-carrier protein]:malonyl-[acyl-carrier-protein] C-acyltransferase (decarboxylating), EC 2.3.1.180
   H+ + Myristoyl-ACP + Malonyl-acyl-carrierprotein- => CO2 + 3-oxohexadecanoyl-acp + ACP  (cytosol)
   Genes: NZ_CP016278_1_129987_130961 or NZ_CP016278_1_133138_134355 or NZ_CP016278_1_1539535_1540794 or NZ_CP016278_1_2143657_2142218 or NZ_CP016278_1_2519788_2518397 or NZ_CP016278_1_2683407_2682199 or NZ_CP016278_1_291452_293074 or NZ_CP016278_1_3121059_3119557 or NZ_CP016278_1_3744512_3746128 or NZ_CP016278_1_676449_678056
   KEGG R04968; MetaNetX MNXR109257

30. (3R)-3-Hydroxypalmitoyl-[acyl-carrier-protein]:NADP+ oxidoreductase, EC 2.3.1.86
   NADP + R-3-hydroxypalmitoyl-acyl-carrierprotein- <=> H+ + NADPH + 3-oxohexadecanoyl-acp  (cytosol)
   Genes: NZ_CP016278_1_131972_132709 or NZ_CP016278_1_2143657_2142218 or NZ_CP016278_1_2519788_2518397 or NZ_CP016278_1_291452_293074 or NZ_CP016278_1_3121059_3119557 or NZ_CP016278_1_3744512_3746128 or NZ_CP016278_1_676449_678056
   KEGG R04543; MetaNetX MNXR94946

31. (3R)-3-Hydroxybutanoyl-[acyl-carrier protein]:NADP+ oxidoreductase, EC 2.3.1.86
   NADP + (R)-3-Hydroxybutanoyl-[acyl-carrier protein] <=> H+ + NADPH + Acetoacetyl-ACP  (cytosol)
   Genes: NZ_CP016278_1_131972_132709 or NZ_CP016278_1_2143657_2142218 or NZ_CP016278_1_2519788_2518397 or NZ_CP016278_1_291452_293074 or NZ_CP016278_1_3121059_3119557 or NZ_CP016278_1_3744512_3746128 or NZ_CP016278_1_676449_678056
   KEGG R04533; MetaNetX MNXR94951

32. acyl-[acyl-carrier-protein]:NAD+ oxidoreductase, EC 1.3.1.9
   H+ + NADH + trans-2,3-Dehydroacyl-[acyl-carrier protein] => NAD + Acyl-[acyl-carrier protein]  (cytosol)
   Genes: NZ_CP016278_1_863707_862931
   KEGG R01403; MetaNetX MNXR106970

33. (3R)-3-Hydroxypalmitoyl-[acyl-carrier protein] hydro-lyase, EC 4.2.1.59, 4.2.1.58, 4.2.1.60, 4.2.1.61
   R-3-hydroxypalmitoyl-acyl-carrierprotein- <=> H2O + 2-Hexadecenoyl-[acyl-carrier protein]  (cytosol)
   Genes: NZ_CP016278_1_1669303_1668869 or NZ_CP016278_1_2683943_2683434

34. rxn07579, EC 1.3.1.9
   H+ + NADH + (2E)-Octadecenoyl-[acp] => NAD + Stearoyl-[acyl-carrier protein]  (cytosol)
   Genes: NZ_CP016278_1_863707_862931
   KEGG R07765; MetaNetX MNXR111353

35. 3-oxoacyl-[acyl-carrier-protein] synthase (n-C12:1), EC 2.3.1.41
   H+ + Malonyl-acyl-carrierprotein- + cis-dec-3-enoyl-[acyl-carrier protein] => CO2 + ACP + 3-oxo-cis-dodec-5-enoyl-[acyl-carrier protein]  (cytosol)
   Genes: NZ_CP016278_1_133138_134355 or NZ_CP016278_1_1539535_1540794 or NZ_CP016278_1_2683407_2682199

36. 3-oxoacyl-[acyl-carrier-protein] reductase (n-C12:1), EC 1.1.1.100
   H+ + NADPH + 3-oxo-cis-dodec-5-enoyl-[acyl-carrier protein] <=> NADP + (R)-3-hydroxy-cis-dodec-5-enoyl-[acyl-carrier protein]  (cytosol)
   Genes: NZ_CP016278_1_131972_132709

37. 3-hydroxyacyl-[acyl-carrier-protein] dehydratase (n-C12:1), EC 4.2.1.59, 4.2.1.58, 4.2.1.60, 4.2.1.61
   (R)-3-hydroxy-cis-dodec-5-enoyl-[acyl-carrier protein] => H2O + trans-3-cis-5-dodecenoyl-[acyl-carrier protein]  (cytosol)
   Genes: NZ_CP016278_1_1669303_1668869 or NZ_CP016278_1_2683943_2683434

38. enoyl-[acyl-carrier-protein] reductase (NADH) (n-C12:1), EC 1.3.1.9
   H+ + NADH + trans-3-cis-5-dodecenoyl-[acyl-carrier protein] <=> NAD + cis-dodec-5-enoyl-[acyl-carrier protein]  (cytosol)
   Genes: NZ_CP016278_1_863707_862931

39. 3-oxoacyl-[acyl-carrier-protein] synthase (n-C14:1), EC 2.3.1.41
   H+ + Malonyl-acyl-carrierprotein- + cis-dodec-5-enoyl-[acyl-carrier protein] => CO2 + ACP + 3-oxo-cis-myristol-7-eoyl-[acyl-carrier protein]  (cytosol)
   Genes: NZ_CP016278_1_133138_134355 or NZ_CP016278_1_1539535_1540794 or NZ_CP016278_1_2683407_2682199

40. 3-oxoacyl-[acyl-carrier-protein] reductase (n-C14:1), EC 1.1.1.100
   H+ + NADPH + 3-oxo-cis-myristol-7-eoyl-[acyl-carrier protein] <=> NADP + (R)-3-hydroxy-cis-myristol-7-eoyl-[acyl-carrier protein]  (cytosol)
   Genes: NZ_CP016278_1_131972_132709

41. 3-hydroxyacyl-[acyl-carrier-protein] dehydratase (n-C14:1), EC 4.2.1.59, 4.2.1.58, 4.2.1.60, 4.2.1.61
   (R)-3-hydroxy-cis-myristol-7-eoyl-[acyl-carrier protein] => H2O + trans-3-cis-7-myristoleoyl-[acyl-carrier protein]  (cytosol)
   Genes: NZ_CP016278_1_1669303_1668869 or NZ_CP016278_1_2683943_2683434

42. enoyl-[acyl-carrier-protein] reductase (NADH) (n-C14:1), EC 1.3.1.9
   H+ + NADH + trans-3-cis-7-myristoleoyl-[acyl-carrier protein] <=> NAD + Tetradecenoyl-ACP  (cytosol)
   Genes: NZ_CP016278_1_863707_862931

43. 3-oxoacyl-[acyl-carrier-protein] synthase (n-C16:1), EC 2.3.1.41
   H+ + Malonyl-acyl-carrierprotein- + Tetradecenoyl-ACP => CO2 + ACP + 3-oxo-cis-palm-9-eoyl-[acyl-carrier protein]  (cytosol)
   Genes: NZ_CP016278_1_133138_134355 or NZ_CP016278_1_1539535_1540794 or NZ_CP016278_1_2683407_2682199

44. 3-oxoacyl-[acyl-carrier-protein] reductase (n-C16:1), EC 1.1.1.100
   H+ + NADPH + 3-oxo-cis-palm-9-eoyl-[acyl-carrier protein] <=> NADP + (R)-3-hydroxy-cis-palm-9-eoyl-[acyl-carrier protein]  (cytosol)
   Genes: NZ_CP016278_1_131972_132709

45. 3-hydroxyacyl-[acyl-carrier-protein] dehydratase (n-C16:1), EC 4.2.1.59, 4.2.1.58, 4.2.1.60, 4.2.1.61
   (R)-3-hydroxy-cis-palm-9-eoyl-[acyl-carrier protein] => H2O + trans-3-cis-9-palmitoleoyl-[acyl-carrier protein]  (cytosol)
   Genes: NZ_CP016278_1_1669303_1668869 or NZ_CP016278_1_2683943_2683434

46. enoyl-[acyl-carrier-protein] reductase (NADH) (n-C16:1), EC 1.3.1.9
   H+ + NADH + trans-3-cis-9-palmitoleoyl-[acyl-carrier protein] <=> NAD + Hexadecenoyl-ACP  (cytosol)
   Genes: NZ_CP016278_1_863707_862931

47. 3-oxoacyl-[acyl-carrier-protein] synthase (n-C18:1), EC 2.3.1.41
   H+ + Malonyl-acyl-carrierprotein- + Hexadecenoyl-ACP => CO2 + ACP + 3-oxo-cis-vacc-11-enoyl-[acyl-carrier protein]  (cytosol)
   Genes: NZ_CP016278_1_133138_134355 or NZ_CP016278_1_1539535_1540794 or NZ_CP016278_1_2683407_2682199

48. 3-oxoacyl-[acyl-carrier-protein] reductase (n-C18:1), EC 1.1.1.100
   H+ + NADPH + 3-oxo-cis-vacc-11-enoyl-[acyl-carrier protein] <=> NADP + (R)-3-hydroxy-cis-vacc-11-enoyl-[acyl-carrier protein]  (cytosol)
   Genes: NZ_CP016278_1_131972_132709

49. 3-hydroxyacyl-[acyl-carrier-protein] dehydratase (n-C18:1), EC 4.2.1.59, 4.2.1.58, 4.2.1.60, 4.2.1.61
   (R)-3-hydroxy-cis-vacc-11-enoyl-[acyl-carrier protein] => H2O + trans-3-cis-11-vacceoyl-[acyl-carrier protein]  (cytosol)
   Genes: NZ_CP016278_1_1669303_1668869 or NZ_CP016278_1_2683943_2683434

50. enoyl-[acyl-carrier-protein] reductase (NADH) (n-C18:1), EC 1.3.1.9
   H+ + NADH + trans-3-cis-11-vacceoyl-[acyl-carrier protein] <=> NAD + Octadecenoyl-ACP  (cytosol)
   Genes: NZ_CP016278_1_863707_862931

51. b-ketoacyl synthetase (Iso-C14:0), EC 2.3.1.41
   12 H+ + 8 NADPH + 4 Malonyl-acyl-carrierprotein- + Iso-C6:0 ACP => 4 H2O + 4 CO2 + 8 NADP + 4 ACP + Iso-C14:0 ACP  (cytosol)
   Genes: NZ_CP016278_1_133138_134355 or NZ_CP016278_1_1539535_1540794 or NZ_CP016278_1_2683407_2682199

52. b-ketoacyl synthetase (Iso-C15:0), EC 2.3.1.41
   12 H+ + 8 NADPH + 4 Malonyl-acyl-carrierprotein- + Iso-C7:0 ACP => 4 H2O + 4 CO2 + 8 NADP + 4 ACP + iso-C15:0 ACP  (cytosol)
   Genes: NZ_CP016278_1_133138_134355 or NZ_CP016278_1_1539535_1540794 or NZ_CP016278_1_2683407_2682199

53. b-ketoacyl synthetase (C15:0), EC 2.3.1.41
   15 H+ + 10 NADPH + 5 Malonyl-acyl-carrierprotein- + Fatty Acid (n-C5:0 ACP) => 5 H2O + 5 CO2 + 10 NADP + 5 ACP + pentadecanoyl-ACP (n-C15:0ACP)  (cytosol)
   Genes: NZ_CP016278_1_133138_134355 or NZ_CP016278_1_1539535_1540794 or NZ_CP016278_1_2683407_2682199

54. b-ketoacyl synthetase (Iso-C16:0), EC 2.3.1.41
   15 H+ + 10 NADPH + 5 Malonyl-acyl-carrierprotein- + Iso-C6:0 ACP => 5 H2O + 5 CO2 + 10 NADP + 5 ACP + Iso-C16:0 ACP  (cytosol)
   Genes: NZ_CP016278_1_133138_134355 or NZ_CP016278_1_1539535_1540794 or NZ_CP016278_1_2683407_2682199

55. b-ketoacyl synthetase (C17:0), EC 2.3.1.41
   18 H+ + 12 NADPH + 6 Malonyl-acyl-carrierprotein- + Fatty Acid (n-C5:0 ACP) => 6 H2O + 6 CO2 + 12 NADP + 6 ACP + heptadecanoyl-ACP (n-C17:0ACP)  (cytosol)
   Genes: NZ_CP016278_1_133138_134355 or NZ_CP016278_1_1539535_1540794 or NZ_CP016278_1_2683407_2682199

56. MALONYL-ACPDECARBOX-RXN, EC 2.3.1.41
   H+ + Malonyl-acyl-carrierprotein- => CO2 + Acetyl-ACP  (cytosol)
   Genes: NZ_CP016278_1_133138_134355 or NZ_CP016278_1_1539535_1540794 or NZ_CP016278_1_2683407_2682199

57. Acyl-[acyl-carrier-protein]:malonyl-[acyl-carrier-protein] C-acyltransferase (decarboxylating), EC 2.3.1.180
   H+ + Malonyl-acyl-carrierprotein- + Acetyl-ACP => CO2 + Acetoacetyl-ACP + ACP  (cytosol)
   Genes: NZ_CP016278_1_129987_130961 or NZ_CP016278_1_133138_134355 or NZ_CP016278_1_1539535_1540794 or NZ_CP016278_1_2143657_2142218 or NZ_CP016278_1_2519788_2518397 or NZ_CP016278_1_2683407_2682199 or NZ_CP016278_1_291452_293074 or NZ_CP016278_1_3121059_3119557 or NZ_CP016278_1_3744512_3746128 or NZ_CP016278_1_676449_678056
   KEGG R04355; MetaNetX MNXR100912

Genes: NZ_CP016278_1_2143657_2142218, NZ_CP016278_1_2519788_2518397, NZ_CP016278_1_291452_293074, NZ_CP016278_1_3121059_3119557, NZ_CP016278_1_3744512_3746128, NZ_CP016278_1_676449_678056, NZ_CP016278_1_863707_862931, NZ_CP016278_1_1669303_1668869, NZ_CP016278_1_2683943_2683434, NZ_CP016278_1_131972_132709, NZ_CP016278_1_129987_130961, NZ_CP016278_1_133138_134355, NZ_CP016278_1_1539535_1540794, NZ_CP016278_1_2683407_2682199